all_models_refined (auz107/DS_Lab): Nucleotide sugars metabolism
Organism: Synechocystis sp. PCC 6803
4 reactions and 7 genes.

1. glucose-1-phosphate thymidylyltransferase, EC 2.7.7.24
   H+ + dTTP + D-Glucose 1-phosphate => Diphosphate + dTDPglucose  (cytosol)
   Genes: (sll0207) or (slr0983)

2. dTDPglucose 4,6-dehydratase, EC 4.2.1.46
   dTDPglucose => H2O + dTDP-4-dehydro-6-deoxy-D-glucose  (cytosol)
   Genes: (slr0809) or (slr0836)

3. dTDP-4-dehydrorhamnose 3,5-epimerase, EC 5.1.3.13
   dTDP-4-dehydro-6-deoxy-D-glucose => dTDP-4-dehydro-6-deoxy-L-mannose  (cytosol)
   Genes: (slr0985) or (slr1933)

4. dTDP-4-dehydrorhamnose reductase, EC 1.1.1.133
   H+ + NADPH + dTDP-4-dehydro-6-deoxy-L-mannose => NADP+ + dTDP-L-rhamnose  (cytosol)
   Genes: sll1395